Pathway: Ribosome - Sulfolobus acidocaldarius N8
KEGG pathway sacn03010
Organism: Sulfolobus acidocaldarius N8 (Prokaryotes > Archaea > Thermoproteota > Sulfolobus)
Derived from the reference map by orthology, which does not show that the pathway is active here.
Only part of this genome's gene assignments is listed here.
Class: Genetic Information Processing > Translation

Genes
  rpl1P (SacN8_07070): large subunit ribosomal protein L1 [K02863]
  rplP0 (SacN8_07065): large subunit ribosomal protein L10 [K02864]
  rpl10e (SacN8_00835): large subunit ribosomal protein L10e [K02866]
  rpl11p (SacN8_07075): large subunit ribosomal protein L11 [K02867]
  rpl12p (SacN8_07060): large subunit ribosomal protein L12 [K02869]
  rpl14p (SacN8_02850): large subunit ribosomal protein L14 [K02874]
  rpl15p (SacN8_02790): large subunit ribosomal protein L15 [K02876]
  rpl18p (SacN8_02805): large subunit ribosomal protein L18 [K02881]
  rpl19e (SacN8_02810): large subunit ribosomal protein L19e [K02885]
  rpl22p (SacN8_02875): large subunit ribosomal protein L22 [K02890]
  rpl24p (SacN8_02845): large subunit ribosomal protein L24 [K02895]
  rpl3p (SacN8_02900): large subunit ribosomal protein L3 [K02906]
  rpl30p (SacN8_02795): large subunit ribosomal protein L30 [K02907]
  SacN8_03330: 50S ribosomal protein L30e [K02908]
  SacN8_07110: 50S ribosomal protein L31e [K02910]
  rpl32e (SacN8_02815): large subunit ribosomal protein L32e [K02912]
  rpl34e (SacN8_02770): large subunit ribosomal protein L34e [K02915]
  rpl37ae (SacN8_02955): large subunit ribosomal protein L37Ae [K02921]
  rpl37e (SacN8_03115): large subunit ribosomal protein L37e [K02922]
  rpl40e (SacN8_03715): ubiquitin-large subunit ribosomal protein L40e [K02927]
  rpl44e (SacN8_06230): large subunit ribosomal protein L44e [K02929]
  rpl4lp (SacN8_02895): large subunit ribosomal protein L4e [K02930]
  rpl5p (SacN8_02835): large subunit ribosomal protein L5 [K02931]
  rpl7ae (SacN8_07380): large subunit ribosomal protein L7Ae [K02936]
  rps11p (SacN8_00385): small subunit ribosomal protein S11 [K02948]
  rps12P (SacN8_03320): small subunit ribosomal protein S12 [K02950]
  rps13p (SacN8_00375): small subunit ribosomal protein S13 [K02952]
  rps14P (SacN8_02830): small subunit ribosomal protein S14 [K02954]
  rps15p (SacN8_04020): small subunit ribosomal protein S15 [K02956]
  rps17p (SacN8_02855): small subunit ribosomal protein S17 [K02961]
  rps17E (SacN8_03240): small subunit ribosomal protein S17e [K02962]
  rps19p (SacN8_02880): small subunit ribosomal protein S19 [K02965]
  SacN8_07125: 30S ribosomal protein S19e [K02966]
  rps2P (SacN8_00415): small subunit ribosomal protein S2 [K02967]
  rps24e (SacN8_04140): small subunit ribosomal protein S24e [K02974]
  rps27e (SacN8_06225): small subunit ribosomal protein S27e [K02978]
  rps28e (SacN8_03370): small subunit ribosomal protein S28e [K02979]
  rps3p (SacN8_02870): small subunit ribosomal protein S3 [K02982]
  rps4p (SacN8_00380): small subunit ribosomal protein S4 [K02986]
  rps5p (SacN8_02800): small subunit ribosomal protein S5 [K02988]
  SacN8_03310: 30S ribosomal protein S7P [K02992]
  rps8p (SacN8_02825): small subunit ribosomal protein S8 [K02994]
  SacN8_03685: 30S ribosomal protein S8e [K02995]
  rps9p (SacN8_00405): small subunit ribosomal protein S9 [K02996]
